One subsystem of KBase model GCF_000006865.1, a genome-scale metabolic model of Lactococcus lactis subsp. lactis Il1403: 16 reactions and 11 genes.
The model file names no subsystems; reactions are grouped by the subsystem or pathway that their identifiers have in BiGG, VMH, KEGG or MetaCyc, so a group may be only a fragment of its pathway.

1. 5,6,7,8-tetrahydrobiopterin:NAD+ oxidoreductase, EC 1.5.1.34, 1.6.99.7
   NADH + H+ + Dihydrobiopterin <-> NAD + Tetrahydrobiopterin  (cytosol)
   Genes: L185517

2. 5,6,7,8-tetrahydrobiopterin:NADP+ oxidoreductase, EC 1.5.1.34
   NADPH + H+ + Dihydrobiopterin <-> NADP + Tetrahydrobiopterin  (cytosol)
   Genes: L185517

3. chorismate:L-glutamine aminotransferase, EC 2.6.1.85
   L-Glutamine + Chorismate <-> L-Glutamate + ADC  (cytosol)
   Genes: (L0178 and L120396) or L0053 or L0179

4. 7,8-dihydropteroate:L-glutamate ligase (ADP-forming), EC 6.3.2.12, 6.3.2.17
   ATP + L-Glutamate + Dihydropteroate -> ADP + Phosphate + H+ + Dihydrofolate  (cytosol)
   Genes: L0177

5. Tetrahydrofolate:L-glutamate gamma-ligase (ADP-forming), EC 6.3.2.17
   ATP + L-Glutamate + Tetrahydrofolate -> ADP + Phosphate + H+ + THF-L-glutamate  (cytosol)
   Genes: L0177

6. 4-amino-4-deoxychorismate pyruvate-lyase, EC 4.1.3.38
   ADC -> Pyruvate + H+ + ABEE  (cytosol)
   Genes: L0179

7. 2-amino-4-hydroxy-6-hydroxymethyl-7,8-dihydropteridine-diphosphate:4-aminobenzoate 2-amino-4-hydroxydihydropteridine-6-methenyltransferase, EC 2.5.1.15
   ABEE + 2-Amino-4-hydroxy-6-hydroxymethyl-7-8-dihydropteridinediphosphate -> PPi + H+ + Dihydropteroate  (cytosol)
   Genes: L0176

8. 2-amino-4-hydroxy-6-hydroxymethyl-7,8-dihydropteridine:4-aminobenzoate 2-amino-4-hydroxydihydropteridine-6-methenyltransferase, EC 2.5.1.15
   ABEE + 6-hydroxymethyl dihydropterin <-> H2O + Dihydropteroate  (cytosol)
   Genes: L0176

9. GTP 8,9-hydrolase, EC 3.5.4.16
   H2O + GTP -> Formamidopyrimidine nucleoside triphosphate  (cytosol)
   Genes: L0175

10. formamidopyrimidine nucleoside triphosphate amidohydrolase, EC 3.5.4.16
   H2O + Formamidopyrimidine nucleoside triphosphate <-> Formate + H+ + 2,5-Diaminopyrimidine nucleoside triphosphate  (cytosol)
   Genes: L0175

11. 2,5-Diaminopyrimidine nucleoside triphosphate mutase, EC 3.5.4.16
   2,5-Diaminopyrimidine nucleoside triphosphate <-> 2,5-Diamino-6-(5'-triphosphoryl-3',4'-trihydroxy-2'-oxopentyl)- amino-4-oxopyrimidine  (cytosol)
   Genes: L0175

12. 2-Amino-4-hydroxy-6-(erythro-1,2,3-trihydroxypropyl) dihydropteridine triphosphate hydrolase, EC 3.5.4.16
   2,5-Diamino-6-(5'-triphosphoryl-3',4'-trihydroxy-2'-oxopentyl)- amino-4-oxopyrimidine -> H2O + 7,8-Dihydroneopterin 3'-triphosphate  (cytosol)
   Genes: L0175

13. Dihydroneopterin triphosphate pyrophosphatase, EC 3.6.1.-, 3.6.1.67
   H2O + 7,8-Dihydroneopterin 3'-triphosphate -> PPi + 2 H+ + Dihydroneopterin phosphate  (cytosol)
   Genes: L168057

14. Dihydroneopterin monophosphate dephosphorylase, EC 3.6.1.-
   H2O + Dihydroneopterin phosphate -> Phosphate + Dihydroneopterin  (cytosol)
   Genes: L168057

15. 2-amino-4-hydroxy-6-(D-erythro-1,2,3-trihydroxypropyl)-7,8-dihydropteridine glycolaldehyde-lyase, EC 4.1.2.25
   Dihydroneopterin <-> Glycolaldehyde + 6-hydroxymethyl dihydropterin  (cytosol)
   Genes: L165490

16. 2-Amino-4-hydroxy-6-(erythro-1,2,3-trihydroxypropyl) dihydropteridine triphosphate phosphohydrolase (alkaline optimum), EC 3.1.3.1
   3 H2O + 7,8-Dihydroneopterin 3'-triphosphate -> 3 Phosphate + 3 H+ + Dihydroneopterin  (cytosol)
   Genes: L119032

Genes: L0176, L165490, L168057, L0175, L119032, L185517, L0179, L0178, L120396, L0053, L0177

Subsystem: Folate biosynthesis